Citrate cycle (TCA cycle) in Roseburia sp. CAG:100 / Lachnospiraceae bacterium CIM:MAG 54 (metagenomic species pangenome msp_0074)
Subsystem of Gut microbiome atlas model msp_0074, a genome-scale metabolic model of Roseburia sp. CAG:100 / Lachnospiraceae bacterium CIM:MAG 54 (metagenomic species pangenome msp_0074). It holds 8 reactions.
The model file names no subsystems; reactions are grouped by the subsystem or pathway that their identifiers have in BiGG, VMH, KEGG or MetaCyc, so a group may be only a fragment of its pathway.

1. Oxalosuccinate:NADP+ oxidoreductase (decarboxylating), EC 1.1.1.42
   H+ + Oxalosuccinate => CO2 + 2-Oxoglutarate  (cytosol)

2. 2-oxoglutarate:ferredoxin oxidoreductase (decarboxylating), EC 1.2.7.3
   CoA + 2-Oxoglutarate + 2 Oxidizedferredoxin => CO2 + 2 H+ + Succinyl-CoA + 2 Reducedferredoxin  (cytosol)

3. Pyruvate:carbon-dioxide ligase (ADP-forming), EC 6.4.1.1
   ATP + Pyruvate + H2CO3 <=> ADP + Phosphate + Oxaloacetate + H+  (cytosol)

4. Citrate oxaloacetate-lyase ((pro-3S)-CH2COO- -> acetyl-CoA), EC 2.3.3.1, 2.3.3.3, 4.1.3.7
   H2O + Acetyl-CoA + Oxaloacetate => CoA + H+ + Citrate  (cytosol)

5. citrate hydro-lyase, EC 4.2.1.3, 4.2.1.4
   Citrate <=> H2O + cis-Aconitate  (cytosol)

6. isocitrate hydro-lyase, EC 4.2.1.3
   Isocitrate <=> H2O + cis-Aconitate  (cytosol)

7. (S)-Malate hydro-lyase, EC 4.2.1.2
   L-Malate <=> H2O + Fumarate  (cytosol)

8. Isocitrate:NADP+ oxidoreductase (decarboxylating), EC 1.1.1.42
   NADPH + H+ + Oxalosuccinate => NADP + Isocitrate  (cytosol)